One subsystem of The Consensus Genome-Scale Metabolic Model of Yeast (hongzhonglu/digital_cell_course), a genome-scale metabolic model of Saccharomyces cerevisiae S288C: 7 reactions and 19 genes.

1. 1,3-beta-glucan synthase, EC 2.4.1.34
   UDP-D-glucose [cytoplasm] → (1->3)-beta-D-glucan [cell envelope] + H+ [cytoplasm] + UDP [cytoplasm]
   Genes: (RHO1 [YPR165W] and FKS1 [YLR342W]) or (RHO1 [YPR165W] and GSC2 [YGR032W]) or (RHO1 [YPR165W] and FKS3 [YMR306W])
   Evidence: PMID 7649185
   Note: MetaNetX ID curated (PR #220)

2. 1,6-beta-glucan synthase
   UDP-D-glucose [cytoplasm] → (1->6)-beta-D-glucan [cell envelope] + H+ [cytoplasm] + UDP [cytoplasm]
   Genes: SKN1 [YGR143W] or KRE6 [YPR159W]
   Evidence: PMID 8321211

3. alpha,alpha-trehalose-phosphate synthase (UDP-forming), EC 2.4.1.15, 3.1.3.12
   D-glucose 6-phosphate + UDP-D-glucose → alpha,alpha-trehalose 6-phosphate + H+ + UDP  (cytoplasm)
   Genes: (TPS1 [YBR126C] and TPS2 [YDR074W] and TSL1 [YML100W]) or (TPS1 [YBR126C] and TPS2 [YDR074W] and TPS3 [YMR261C])
   Evidence: PMID 21623372
   Note: MetaNetX ID curated (PR #220)

4. trehalose-phosphatase, EC 2.4.1.15, 3.1.3.12
   alpha,alpha-trehalose 6-phosphate + H2O → phosphate + trehalose  (cytoplasm)
   Genes: (TPS1 [YBR126C] and TPS2 [YDR074W] and TSL1 [YML100W]) or (TPS1 [YBR126C] and TPS2 [YDR074W] and TPS3 [YMR261C])
   Evidence: PMID 21623372

5. exo-1,3-beta-glucan glucohydrase, EC 3.2.1.58, 3.2.1.6
   (1->3)-beta-D-glucan + H2O → D-glucose  (extracellular)
   Genes: EXG2 [YDR261C] or BGL2 [YGR282C] or EXG1 [YLR300W] or DSE4 [YNR067C] or SPR1 [YOR190W]
   Evidence: PMID 8458852

6. glycogen (starch) synthase, EC 2.4.1.11, 2.4.1.186
   UDP-D-glucose → glycogen + H+ + UDP  (cytoplasm)
   Genes: (GSY1 [YFR015C] and GLG2 [YJL137C]) or (GSY1 [YFR015C] and GLG1 [YKR058W]) or (GLG2 [YJL137C] and GSY2 [YLR258W]) or (GLG1 [YKR058W] and GSY2 [YLR258W])
   Evidence: PMID 8900126
   Note: MetaNetX ID curated (PR #220) | model.S(610,399) curated (PR #222)

7. alpha-glucosidase, EC 3.2.1.20
   H2O + 6-O-alpha-D-glucopyranosyl-D-fructofuranose → D-fructose + D-glucose  (cytoplasm)
   Note: added after the Biolog update (PR #149); sabiork:11700;6-O-alpha-D-glucopyranosyl-D-fructofuranose_C Source

Subsystem: Starch and sucrose metabolism